Path2Models BMID000000142785: Peptidoglycan biosynthesis
Organism: Enterococcus faecium DO
15 reactions and 25 genes.
The model assigns no subsystems; reactions are grouped by the KEGG pathway of their KEGG reaction, so a group may be only a fragment of its pathway. Arrows are two-way because the pipeline did not curate directions.

1. UDP-N-acetylmuramoyl-L-alanyl-D-glutamyl-meso-2,6-diaminoheptanedioate:D-alanyl-D-alanine ligase(ADP-forming), EC 6.3.2.10, 6.3.2.15
   H(+) + UDP-N-acetylmuramoyl-L-alanyl-D-glutamyl-6-carboxy-L-lysyl-D-alanyl-D-alanine + ADP + phosphate <=> UDP-N-acetylmuramoyl-L-alanyl-D-gamma-glutamyl-meso-2,6-diaminoheptanedioate(4-) + ATP + D-alanyl-D-alanine  (intracellular)
   Genes: HMPREF0351_10179 or MetaCyc_GAK_956_MONOMER
   KEGG R04617

2. D-alanine:D-alanine ligase (ADP-forming), EC 6.3.2.4
   H(+) + D-alanyl-D-alanine + ADP + phosphate <=> 2 D-alanine zwitterion + ATP  (intracellular)
   Genes: HMPREF0351_10178 or MetaCyc_GAK_957_MONOMER
   KEGG R01150

3. UDP-N-acetylmuramoyl-L-alanyl-D-glutamyl-L-lysine:alanyl-D-alanine ligase (ADP-forming), EC 6.3.2.10
   H(+) + ADP + UDP-N-acetyl-alpha-D-muramoyl-L-alanyl-gamma-D-glutamyl-L-lysyl-D-alanyl-D-alanine + phosphate <=> ATP + D-alanyl-D-alanine + UDP-N-acetylmuramoyl-L-alanyl-D-gamma-glutamyl-L-lysine(3-)  (intracellular)
   Genes: HMPREF0351_10179
   KEGG R04573

4. UDP-N-acetylmuramoyl-L-alanyl-D-glutamate:L-lysine gamma-ligase (ADP-forming), EC 6.3.2.7
   H(+) + ADP + UDP-N-acetylmuramoyl-L-alanyl-D-gamma-glutamyl-L-lysine(3-) + phosphate <=> ATP + L-lysinium(1+) + UDP-N-acetylmuramoyl-L-alanyl-D-glutamate(4-)  (intracellular)
   Genes: HMPREF0351_12511 or MetaCyc_GAK_786_MONOMER
   KEGG R02786

5. UDP-N-acetylmuramoyl-L-alanyl-D-glutamate:(L)-meso-2,6-diaminoheptanedioate gamma-ligase (ADP-forming), EC 6.3.2.13
   H(+) + UDP-N-acetylmuramoyl-L-alanyl-D-gamma-glutamyl-meso-2,6-diaminoheptanedioate(4-) + ADP + phosphate <=> ATP + meso-2,6-diaminopimelic acid dizwitterion + UDP-N-acetylmuramoyl-L-alanyl-D-glutamate(4-)  (intracellular)
   Genes: HMPREF0351_12305 or MetaCyc_GAK_786_MONOMER
   KEGG R02788

6. UDP-N-acetylmuramoyl-L-alanine:D-glutamate ligase(ADP-forming), EC 6.3.2.9
   H(+) + ADP + phosphate + UDP-N-acetylmuramoyl-L-alanyl-D-glutamate(4-) <=> UDP-N-acetylmuramoyl-L-alaninate(3-) + ATP + D-glutamate  (intracellular)
   Genes: HMPREF0351_10793 or MetaCyc_GAK_1089_MONOMER
   KEGG R02783

7. UDP-N-acetylmuramate:L-alanine ligase (ADP-forming), EC 6.3.2.8
   H(+) + UDP-N-acetylmuramoyl-L-alaninate(3-) + ADP + phosphate <=> ATP + L-alanine zwitterion + UDP-N-acetyl-alpha-D-muramate  (intracellular)
   Genes: HMPREF0351_11565 or MetaCyc_GAK_2609_MONOMER
   KEGG R03193

8. UDP-N-acetylmuramate:NADP+ oxidoreductase, EC 1.1.1.158
   H(+) + NADH(2-) + UDP-N-acetyl-3-O-(1-carboxylatovinyl)-alpha-D-glucosamine <=> UDP-N-acetyl-alpha-D-muramate + NAD(+)  (intracellular)
   Genes: HMPREF0351_10683
   KEGG R03191

9. UDP-N-acetylmuramate:NADP+ oxidoreductase, EC 1.1.1.158
   H(+) + UDP-N-acetyl-3-O-(1-carboxylatovinyl)-alpha-D-glucosamine + NADPH <=> NADP(+) + UDP-N-acetyl-alpha-D-muramate  (intracellular)
   Genes: HMPREF0351_10683 or MetaCyc_GAK_1113_MONOMER
   KEGG R03192

10. undecaprenyl-diphosphate phosphohydrolase, EC 3.6.1.27
   H2O + Undecaprenyl diphosphate <=> H(+) + ditrans,octacis-undecaprenyl phosphate + phosphate  (intracellular)
   Genes: HMPREF0351_11253 or MetaCyc_GAK_1702_MONOMER or MetaCyc_GAK_2457_MONOMER
   KEGG R05627

11. UDPMurAc(oyl-L-Ala-D-gamma-Glu-L-Lys-D-Ala-D-Ala):undecaprenyl-phosphate phospho-N-acetylmuramoyl-pentapeptide-transferase, EC 2.7.8.13
   undecaprenyldiphosphonato-N-acetylmuramoyl-L-alanyl-D-gamma-glutamyl-L-lysyl-D-alanyl-D-alanine + UMP(2-) <=> UDP-N-acetyl-alpha-D-muramoyl-L-alanyl-gamma-D-glutamyl-L-lysyl-D-alanyl-D-alanine + ditrans,octacis-undecaprenyl phosphate  (intracellular)
   Genes: HMPREF0351_10792
   KEGG R05629

12. UDP-N-acetylmuramoyl-L-alanyl-gamma-D-glutamyl-meso-2,6-diaminopimeloyl-D-alanyl-D-alanine:undecaprenyl-phosphate phospho-N-acetylmuramoyl-pentapeptide-transferase, EC 2.7.8.13
   UDP-N-acetylmuramoyl-L-alanyl-D-glutamyl-6-carboxy-L-lysyl-D-alanyl-D-alanine + ditrans,octacis-undecaprenyl phosphate <=> N-acetylmuramoyl-L-alanyl-D-glutamyl-meso-2,6-diaminopimelyl-D-alanyl-D-alanine-diphosphoundecaprenol + UMP(2-)  (intracellular)
   Genes: HMPREF0351_10792 or MetaCyc_GAK_1088_MONOMER
   KEGG R05630

13. UDP-N-acetyl-D-glucosamine:undecaprenyl-diphospho-N-acetylmuramoyl-L-alanyl-gamma-D-glutamyl-meso-2,6-diaminopimeloyl-D-alanyl-D-alanine 4-beta-N-acetylglucosaminlytransferase, EC 2.4.1.227
   H(+) + N-acetylmuramoyl-L-alanyl-D-glutamyl-meso-2,6-diaminopimelyl-D-alanyl-D-alanine-diphosphoundecaprenyl-N-acetylglucosamine + UDP <=> N-acetylmuramoyl-L-alanyl-D-glutamyl-meso-2,6-diaminopimelyl-D-alanyl-D-alanine-diphosphoundecaprenol + UDP-N-acetyl-alpha-D-glucosamine(2-)  (intracellular)
   Genes: HMPREF0351_10794 or MetaCyc_GAK_1090_MONOMER
   KEGG R05032, R06174

14. Phosphoenolpyruvate:UDP-N-acetyl-D-glucosamine 1-carboxyvinyl-transferase, EC 2.5.1.7
   UDP-N-acetyl-alpha-D-glucosamine(2-) + phosphoenolpyruvate <=> UDP-N-acetyl-3-O-(1-carboxylatovinyl)-alpha-D-glucosamine + phosphate  (intracellular)
   Genes: HMPREF0351_10722 or HMPREF0351_12044 or MetaCyc_GAK_3003_MONOMER or MetaCyc_GAK_2826_MONOMER or MetaCyc_GAK_1308_MONOMER
   KEGG R00660

15. UDP-N-acetyl-D-glucosamine:N-acetyl-alpha-D-muramyl(oyl-L-Ala-gamma-D-Glu-L-Lys-D-Ala-D-Ala)-diphosphoundecaprenol 4-beta-N-acetylglucosaminlytransferase, EC 2.4.1.227
   H(+) + undecaprenyldiphosphonato-N-acetyl-(N-acetylglucosaminyl)muramoyl-L-alanyl-gamma-D-glutamyl-L-lysyl-D-alanyl-D-alanine + UDP <=> undecaprenyldiphosphonato-N-acetylmuramoyl-L-alanyl-D-gamma-glutamyl-L-lysyl-D-alanyl-D-alanine + UDP-N-acetyl-alpha-D-glucosamine(2-)  (intracellular)
   Genes: HMPREF0351_10794 or MetaCyc_GAK_1090_MONOMER
   KEGG R05662, R06173